glycerol degradation I in an organism or community that the file does not name
Subsystem of iAB_RBC_283 (z-haiman/iRBC_GEM), a genome-scale metabolic model of an organism or community that the file does not name. It holds 1 reaction.
The model file names no subsystems; reactions are grouped by the subsystem or pathway that their identifiers have in BiGG, VMH, KEGG or MetaCyc, so a group may be only a fragment of its pathway.

Boundary reactions, extracellular space, enters the system: Glycerol.